Pathway: Mycolic acid biosynthesis - Phaeobacter inhibens 2.10
KEGG pathway pgl00074
Organism: Phaeobacter inhibens 2.10 (Prokaryotes > Bacteria > Alphaproteobacteria > Phaeobacter)
Derived from the reference map by orthology, which does not show that the pathway is active here.
Class: Metabolism > Lipid metabolism

## Reactions
  Malonyl-CoA + Acyl-carrier protein => Malonyl-[acyl-carrier protein]. Malonyl-CoA + Acyl-carrier protein <=> CoA + Malonyl-[acyl-carrier protein] (R01626, EC 2.3.1.39). Catalysed by [acyl-carrier-protein] S-malonyltransferase: fabD (PGA2_c17640), PGA2_c31890.
  Apo-[acyl-carrier protein] => Acyl-carrier protein. CoA + Apo-[acyl-carrier protein] <=> Adenosine 3',5'-bisphosphate + Acyl-carrier protein (R01625, EC 2.7.8.7). Catalysed by holo-[acyl-carrier protein] synthase: acpS (PGA2_c29850).

## Other genes on the map
  PGA2_c13650: phosphopantetheine binding protein [K02078]
  PGA2_c15830: putative acyl carrier protein [K02078]
  acpP (PGA2_c17620): acyl carrier protein AcpP [K02078]
